# Cardiolipin Biosynthesis CL(22:5(7Z,10Z,13Z,16Z,19Z)/14:0/22:5(4Z,7Z,10Z,13Z,16Z)/20:3(11Z,14Z,17Z)) (SMP0673750)

Organism: Rattus norvegicus
Category: Metabolite Pathway / Metabolic

## Description
Cardiolipin (CL) is an important component of the inner mitochondrial membrane where it constitutes about 20% of the total lipid composition. It is essential for the optimal function of numerous enzymes that are involved in mitochondrial energy metabolism (Wikipedia). Cardiolipin biosynthesis occurs mainly in the mitochondria, but there also exists an alternative synthesis route for CDP-diacylglycerol that takes place in the endoplasmic reticulum. This second route may supplement this pathway. All membrane-localized enzymes are coloured dark green in the image. First, dihydroxyacetone phosphate (or glycerone phosphate) from glycolysis is used by the cytosolic enzyme glycerol-3-phosphate dehydrogenase [NAD(+)] to synthesize sn-glycerol 3-phosphate. Second, the mitochondrial outer membrane enzyme glycerol-3-phosphate acyltransferase esterifies an acyl-group to the sn-1 position of sn-glycerol 3-phosphate to form 1-acyl-sn-glycerol 3-phosphate (lysophosphatidic acid or LPA). Third, the enzyme 1-acyl-sn-glycerol-3-phosphate acyltransferase converts LPA into phosphatidic acid (PA or 1,2-diacyl-sn-glycerol 3-phosphate) by esterifying an acyl-group to the sn-2 position of the glycerol backbone. PA is then transferred to the inner mitochondrial membrane to continue cardiolipin synthesis. Fourth, magnesium-dependent phosphatidate cytidylyltransferase catalyzes the conversion of PA into CDP-diacylglycerol. Fifth, CDP-diacylglycerol--glycerol-3-phosphate 3-phosphatidyltransferase synthesizes phosphatidylglycerophosphate (PGP). Sixth, phosphatidylglycerophosphatase and protein-tyrosine phosphatase dephosphorylates PGP to form phosphatidylglycerol (PG). Last, cardiolipin synthase catalyzes the synthesis of cardiolipin by transferring a phosphatidyl group from a second CDP-diacylglycerol to PG. It requires a divalent metal cation cofactor.

## References
PMID 15057822, PMID 22673903, PMID 15489334, PMID 15632090